Cardiolipin Biosynthesis CL(a-13:0/i-14:0/a-25:0/a-25:0)[rac] (PW398105)

Organism: Homo sapiens
Category: Metabolic

Description
Cardiolipin (CL) is an important component of the inner mitochondrial membrane where it constitutes about 20% of the total lipid composition. It is essential for the optimal function of numerous enzymes that are involved in mitochondrial energy metabolism (Wikipedia). Cardiolipin biosynthesis occurs mainly in the mitochondria, but there also exists an alternative synthesis route for CDP-diacylglycerol that takes place in the endoplasmic reticulum. This second route may supplement this pathway. All membrane-localized enzymes are coloured dark green in the image. First, dihydroxyacetone phosphate (or glycerone phosphate) from glycolysis is used by the cytosolic enzyme glycerol-3-phosphate dehydrogenase [NAD(+)] to synthesize sn-glycerol 3-phosphate. Second, the mitochondrial outer membrane enzyme glycerol-3-phosphate acyltransferase esterifies an acyl-group to the sn-1 position of sn-glycerol 3-phosphate to form 1-acyl-sn-glycerol 3-phosphate (lysophosphatidic acid or LPA). Third, the enzyme 1-acyl-sn-glycerol-3-phosphate acyltransferase converts LPA into phosphatidic acid (PA or 1,2-diacyl-sn-glycerol 3-phosphate) by esterifying an acyl-group to the sn-2 position of the glycerol backbone. PA is then transferred to the inner mitochondrial membrane to continue cardiolipin synthesis. Fourth, magnesium-dependent phosphatidate cytidylyltransferase catalyzes the conversion of PA into CDP-diacylglycerol. Fifth, CDP-diacylglycerol--glycerol-3-phosphate 3-phosphatidyltransferase synthesizes phosphatidylglycerophosphate (PGP). Sixth, phosphatidylglycerophosphatase and protein-tyrosine phosphatase dephosphorylates PGP to form phosphatidylglycerol (PG). Last, cardiolipin synthase catalyzes the synthesis of cardiolipin by transferring a phosphatidyl group from a second CDP-diacylglycerol to PG. It requires a divalent metal cation cofactor.

Reactions among these elements
1. Dihydroxyacetone phosphate + NADH => Glycerol 3-phosphate + NAD; catalyst: Glycerol-3-phosphate dehydrogenase [NAD(+)], cytoplasmic (GPD1)
2. Anteisotridecanoyl-CoA + Glycerol 3-phosphate => Coenzyme A + LysoPA(a-13:0/0:0); catalyst: Glycerol-3-phosphate acyltransferase (GPAM)
3. LysoPA(a-13:0/0:0) + Isotetradecanoyl-CoA => PA(a-13:0/i-14:0) + Coenzyme A; catalyst: 1-Acyl-sn-glycerol-3-phosphate acyltransferase epsilon (AGPAT5)
4. Cytidine triphosphate + PA(a-13:0/i-14:0) => Pyrophosphate + CDP-DG(a-13:0/i-14:0); catalyst: Phosphatidate cytidylyltransferase 2 (CDS2)
5. CDP-DG(a-13:0/i-14:0) + Glycerol 3-phosphate => PGP(a-13:0/i-14:0) + Cytidine monophosphate; catalyst: CDP-diacylglycerol--glycerol-3-phosphate 3-phosphatidyltransferase, mitochondrial (PGS1)

Proteins
Glycerol-3-phosphate dehydrogenase [NAD(+)], cytoplasmic (GPD1, P21695); 1-Acyl-sn-glycerol-3-phosphate acyltransferase epsilon (AGPAT5, Q9NUQ2); Phosphatidate cytidylyltransferase 2 (CDS2, O95674); CDP-diacylglycerol--glycerol-3-phosphate 3-phosphatidyltransferase, mitochondrial (PGS1, Q32NB8); Phosphatidylglycerophosphatase and protein-tyrosine phosphatase 1 (PTPMT1, Q8WUK0); Cardiolipin synthase (CRLS1, Q9UJA2); Glycerol-3-phosphate acyltransferase

Genes in the diagram
GPAM

Metabolites
Anteisotridecanoyl-CoA; CDP-DG(a-13:0/i-14:0); CDP-DG(a-25:0/a-25:0); Coenzyme A; Cytidine monophosphate; Cytidine triphosphate; Dihydroxyacetone phosphate; Glycerol 3-phosphate; Hydrogen Ion; Isotetradecanoyl-CoA; LysoPA(a-13:0/0:0); NAD; NADH; PA(a-13:0/i-14:0); PG(16:0/16:0); PGP(a-13:0/i-14:0); Phosphate; Pyrophosphate; Water

References
PMID 16678169, PMID 21173190, PMID 22409430, PMID 18238778, PMID 16460752